Pathway: Metabolic pathways - Pseudomonas alvandae B21-020 (part 2 of 9)
KEGG pathway pcas01100
Organism: Pseudomonas alvandae B21-020 (Prokaryotes > Bacteria > other Gammaproteobacteria > Pseudomonas)
Genes are placed on KEGG's reference pathway by orthology. The organism may not use every step.

[Pentose phosphate pathway (Pentose phosphate cycle) (module M00004, complete in this genome)]
(3) 6-Phospho-D-gluconate <=> D-Ribulose 5-phosphate. 6-Phospho-D-gluconate + NADP+ <=> D-Ribulose 5-phosphate + CO2 + NADPH + H+ (R01528, EC 1.1.1.44). Catalysed by 6-phosphogluconate dehydrogenase: gnd (LOY40_12835). Alternatively: 6-Phospho-D-gluconate + NAD+ <=> D-Ribulose 5-phosphate + CO2 + NADH + H+ (R10221, EC 1.1.1.343). Catalysed by 6-phosphogluconate dehydrogenase: gnd.
(4) D-Ribulose 5-phosphate <=> D-Xylulose 5-phosphate (R01529, EC 5.1.3.1). Catalysed by ribulose-phosphate 3-epimerase: rpe (LOY40_26255).
(5) From the product of step 3: D-Ribulose 5-phosphate <=> D-Ribose 5-phosphate. D-Ribose 5-phosphate <=> D-Ribulose 5-phosphate (R01056, EC 5.3.1.6). Catalysed by ribose 5-phosphate isomerase A: rpiA (LOY40_01305).
(6) D-Ribose 5-phosphate + D-Xylulose 5-phosphate <=> Sedoheptulose 7-phosphate + D-Glyceraldehyde 3-phosphate. Sedoheptulose 7-phosphate + D-Glyceraldehyde 3-phosphate <=> D-Ribose 5-phosphate + D-Xylulose 5-phosphate (R01641, EC 2.2.1.1). Catalysed by transketolase: LOY40_17375, LOY40_17380, tkt (LOY40_27045).
(7) Sedoheptulose 7-phosphate + D-Glyceraldehyde 3-phosphate <=> D-Erythrose 4-phosphate + D-Fructose 6-phosphate (R08575, EC 2.2.1.2). Catalysed by transaldolase: tal (LOY40_09465).
(8) D-Erythrose 4-phosphate + D-Xylulose 5-phosphate <=> D-Fructose 6-phosphate + D-Glyceraldehyde 3-phosphate. D-Fructose 6-phosphate + D-Glyceraldehyde 3-phosphate <=> D-Erythrose 4-phosphate + D-Xylulose 5-phosphate (R01067, EC 2.2.1.1). Catalysed by transketolase: LOY40_17375, LOY40_17380, tkt.
(9) D-Fructose 6-phosphate <=> alpha-D-Glucose 6-phosphate. alpha-D-Glucose 6-phosphate <=> D-Fructose 6-phosphate (R13199, EC 5.3.1.9). Catalysed by glucose-6-phosphate isomerase: pgi (LOY40_24560).
(10) alpha-D-Glucose 6-phosphate <=> beta-D-Glucose 6-phosphate (R02739, EC 5.1.3.15, 5.3.1.9). Catalysed by glucose-6-phosphate 1-epimerase: LOY40_28800; glucose-6-phosphate isomerase: pgi.

[Valine/isoleucine biosynthesis, pyruvate => valine / 2-oxobutanoate => isoleucine (module M00019, complete in this genome)]
(1) Pyruvate <=> (S)-2-Acetolactate. (S)-2-Acetolactate + CO2 <=> 2 Pyruvate (R00226, EC 2.2.1.6). Catalysed by acetolactate synthase I/II/III large subunit: LOY40_05690, LOY40_16035, LOY40_18020, LOY40_24440; acetolactate synthase I/III small subunit: ilvN (LOY40_24435).
(2) (S)-2-Acetolactate <=> 3-Hydroxy-3-methyl-2-oxobutanoic acid (R05071, EC 1.1.1.86). Catalysed by ketol-acid reductoisomerase: ilvC (LOY40_24430).
(3) 3-Hydroxy-3-methyl-2-oxobutanoic acid => (R)-2,3-Dihydroxy-3-methylbutanoate. (R)-2,3-Dihydroxy-3-methylbutanoate + NADP+ <=> 3-Hydroxy-3-methyl-2-oxobutanoic acid + NADPH + H+ (R04440, EC 1.1.1.86). Catalysed by ketol-acid reductoisomerase: ilvC.
* Alternative to steps 2-3: (S)-2-Acetolactate => (R)-2,3-Dihydroxy-3-methylbutanoate. (R)-2,3-Dihydroxy-3-methylbutanoate + NADP+ <=> (S)-2-Acetolactate + NADPH + H+ (R04439, EC 1.1.1.86). Catalysed by ketol-acid reductoisomerase: ilvC.
(4) (R)-2,3-Dihydroxy-3-methylbutanoate <=> 3-Methyl-2-oxobutanoic acid. (R)-2,3-Dihydroxy-3-methylbutanoate <=> 3-Methyl-2-oxobutanoic acid + H2O (R04441, EC 4.2.1.9). Catalysed by dihydroxy-acid dehydratase: ilvD (LOY40_27495).
(5) 3-Methyl-2-oxobutanoic acid <=> L-Valine. L-Valine + 2-Oxoglutarate <=> 3-Methyl-2-oxobutanoic acid + L-Glutamate (R01214, EC 2.6.1.42). Catalysed by branched-chain amino acid aminotransferase: LOY40_10890.
(6) New starting compound: 2-Oxobutanoate <=> (S)-2-Aceto-2-hydroxybutanoate. Pyruvate + 2-Oxobutanoate <=> (S)-2-Aceto-2-hydroxybutanoate + CO2 (R08648, EC 2.2.1.6). Catalysed by acetolactate synthase I/II/III large subunit: LOY40_05690, LOY40_16035, LOY40_18020, LOY40_24440; acetolactate synthase I/III small subunit: ilvN.
(7) (S)-2-Aceto-2-hydroxybutanoate <=> (R)-3-Hydroxy-3-methyl-2-oxopentanoate (R05069, EC 1.1.1.86). Catalysed by ketol-acid reductoisomerase: ilvC.
(8) (R)-3-Hydroxy-3-methyl-2-oxopentanoate => (R)-2,3-Dihydroxy-3-methylpentanoate. (R)-2,3-Dihydroxy-3-methylpentanoate + NADP+ <=> (R)-3-Hydroxy-3-methyl-2-oxopentanoate + NADPH + H+ (R05068, EC 1.1.1.86). Catalysed by ketol-acid reductoisomerase: ilvC.
(9) (R)-2,3-Dihydroxy-3-methylpentanoate <=> (S)-3-Methyl-2-oxopentanoic acid. (R)-2,3-Dihydroxy-3-methylpentanoate <=> (S)-3-Methyl-2-oxopentanoic acid + H2O (R05070, EC 4.2.1.9). Catalysed by dihydroxy-acid dehydratase: ilvD.
(10) (S)-3-Methyl-2-oxopentanoic acid <=> L-Isoleucine. L-Isoleucine + 2-Oxoglutarate <=> (S)-3-Methyl-2-oxopentanoic acid + L-Glutamate (R02199, EC 2.6.1.42). Catalysed by branched-chain amino acid aminotransferase: LOY40_10890.

[Lysine biosynthesis, succinyl-DAP pathway, aspartate => lysine (module M00016, complete in this genome)]
(1) L-Aspartate <=> 4-Phospho-L-aspartate. ATP + L-Aspartate <=> ADP + 4-Phospho-L-aspartate (R00480, EC 2.7.2.4). Catalysed by aspartate kinase: LOY40_06710.
(2) 4-Phospho-L-aspartate <=> L-Aspartate 4-semialdehyde. L-Aspartate 4-semialdehyde + Orthophosphate + NADP+ <=> 4-Phospho-L-aspartate + NADPH + H+ (R02291, EC 1.2.1.11). Catalysed by aspartate-semialdehyde dehydrogenase: asd (LOY40_19580), LOY40_29085.
(3) L-Aspartate 4-semialdehyde <=> (2S,4S)-4-Hydroxy-2,3,4,5-tetrahydrodipicolinate. L-Aspartate 4-semialdehyde + Pyruvate <=> (2S,4S)-4-Hydroxy-2,3,4,5-tetrahydrodipicolinate + H2O (R10147, EC 4.3.3.7). Catalysed by 4-hydroxy-tetrahydrodipicolinate synthase: dapA (LOY40_21630).
(4) (2S,4S)-4-Hydroxy-2,3,4,5-tetrahydrodipicolinate <=> 2,3,4,5-Tetrahydrodipicolinate. 2,3,4,5-Tetrahydrodipicolinate + NAD+ + H2O <=> (2S,4S)-4-Hydroxy-2,3,4,5-tetrahydrodipicolinate + NADH + H+ (R04198, EC 1.17.1.8). Catalysed by 4-hydroxy-tetrahydrodipicolinate reductase: dapB (LOY40_03965). Alternatively: 2,3,4,5-Tetrahydrodipicolinate + NADP+ + H2O <=> (2S,4S)-4-Hydroxy-2,3,4,5-tetrahydrodipicolinate + NADPH + H+ (R04199, EC 1.17.1.8). Catalysed by 4-hydroxy-tetrahydrodipicolinate reductase: dapB.
(5) 2,3,4,5-Tetrahydrodipicolinate <=> N-Succinyl-2-L-amino-6-oxoheptanedioate. Succinyl-CoA + 2,3,4,5-Tetrahydrodipicolinate + H2O <=> CoA + N-Succinyl-2-L-amino-6-oxoheptanedioate (R04365, EC 2.3.1.117). Catalysed by 2,3,4,5-tetrahydropyridine-2,6-dicarboxylate N-succinyltransferase: dapD (LOY40_23170).
(6) N-Succinyl-2-L-amino-6-oxoheptanedioate <=> N-Succinyl-LL-2,6-diaminoheptanedioate. N-Succinyl-LL-2,6-diaminoheptanedioate + 2-Oxoglutarate <=> N-Succinyl-2-L-amino-6-oxoheptanedioate + L-Glutamate (R04475, EC 2.6.1.17). Catalysed by acetylornithine/N-succinyldiaminopimelate aminotransferase: LOY40_04825; N-succinyldiaminopimelate aminotransferase: dapC (LOY40_23135).
(7) N-Succinyl-LL-2,6-diaminoheptanedioate <=> LL-2,6-Diaminoheptanedioate. N-Succinyl-LL-2,6-diaminoheptanedioate + H2O <=> Succinate + LL-2,6-Diaminoheptanedioate (R02734, EC 3.5.1.18). Catalysed by succinyl-diaminopimelate desuccinylase: dapE (LOY40_23190).
(8) LL-2,6-Diaminoheptanedioate <=> meso-2,6-Diaminoheptanedioate (R02735, EC 5.1.1.7). Catalysed by diaminopimelate epimerase: LOY40_19760, dapF (LOY40_28215).
(9) meso-2,6-Diaminoheptanedioate <=> L-Lysine. meso-2,6-Diaminoheptanedioate <=> L-Lysine + CO2 (R00451, EC 4.1.1.20). Catalysed by diaminopimelate decarboxylase: lysA (LOY40_28210).

[Methionine biosynthesis, aspartate => homoserine => methionine (module M00017, complete in this genome)]
(1) L-Aspartate <=> 4-Phospho-L-aspartate. Reaction R00480 (LOY40_06710), as in step 1 of module M00016.
(2) 4-Phospho-L-aspartate <=> L-Aspartate 4-semialdehyde. Reaction R02291 (asd, LOY40_29085), as in step 2 of module M00016.
(3) L-Aspartate 4-semialdehyde <=> L-Homoserine. L-Homoserine + NAD+ <=> L-Aspartate 4-semialdehyde + NADH + H+ (R01773, EC 1.1.1.3). Catalysed by homoserine dehydrogenase: LOY40_23465, LOY40_25460. Alternatively: L-Homoserine + NADP+ <=> L-Aspartate 4-semialdehyde + NADPH + H+ (R01775, EC 1.1.1.3). Catalysed by homoserine dehydrogenase: LOY40_23465, LOY40_25460.
(4) L-Homoserine <=> O-Succinyl-L-homoserine. Succinyl-CoA + L-Homoserine <=> CoA + O-Succinyl-L-homoserine (R01777, EC 2.3.1.46). Catalysed by homoserine O-acetyltransferase/O-succinyltransferase: LOY40_27325.
(5) O-Succinyl-L-homoserine <=> L-Cystathionine. O-Succinyl-L-homoserine + L-Cysteine <=> L-Cystathionine + Succinate (R03260, EC 2.5.1.48). Catalysed by cystathionine gamma-synthase: LOY40_25485.
(6) From the product of step 3: L-Homoserine <=> O-Phospho-L-homoserine. ATP + L-Homoserine <=> ADP + O-Phospho-L-homoserine (R01771, EC 2.7.1.39). Catalysed by phosphoserine / homoserine phosphotransferase: thrH (LOY40_08735); homoserine kinase type II: LOY40_00165.
(7) O-Phospho-L-homoserine <=> L-Cystathionine. Reaction R13363. No gene is listed for this step.
(8) L-Cystathionine <=> L-Homocysteine. L-Cystathionine + H2O <=> L-Homocysteine + Ammonia + Pyruvate (R01286, EC 4.4.1.13). Catalysed by cysteine-S-conjugate beta-lyase: metC (LOY40_16550), metC (LOY40_17895); cysteine-S-conjugate beta-lyase: LOY40_15350.
(9) L-Homocysteine <=> L-Methionine. 5-Methyltetrahydrofolate + L-Homocysteine <=> Tetrahydrofolate + L-Methionine (R00946, EC 2.1.1.13). Catalysed by 5-methyltetrahydrofolate--homocysteine methyltransferase: metH (LOY40_10740). Alternatively: 5-Methyltetrahydropteroyltri-L-glutamate + L-Homocysteine <=> Tetrahydropteroyltri-L-glutamate + L-Methionine (R04405, EC 2.1.1.14). Catalysed by 5-methyltetrahydropteroyltriglutamate--homocysteine methyltransferase: metE (LOY40_05675).

[Cobalamin biosynthesis, cobyrinate a,c-diamide => cobalamin (module M00122, complete in this genome)]
(1) Cob(II)yrinate a,c diamide <=> Adenosyl cobyrinate a,c diamide. 2 ATP + 2 Cob(II)yrinate a,c diamide + [Reduced NADPH---hemoprotein reductase] <=> 2 Triphosphate + 2 Adenosyl cobyrinate a,c diamide + [Oxidized NADPH---hemoprotein reductase] (R12184, EC 2.5.1.17). Catalysed by cob(I)alamin adenosyltransferase: LOY40_05925; cob(I)alamin adenosyltransferase: cobO (LOY40_07020).
(2) Adenosyl cobyrinate a,c diamide <=> Adenosyl cobyrinate hexaamide. Adenosyl cobyrinate a,c diamide + 4 L-Glutamine + 4 ATP + 4 H2O <=> Adenosyl cobyrinate hexaamide + 4 L-Glutamate + 4 Orthophosphate + 4 ADP (R05225, EC 6.3.5.10). Catalysed by adenosylcobyric acid synthase: LOY40_07045.
(3) Adenosyl cobyrinate hexaamide <=> Adenosyl cobinamide. ATP + Adenosyl cobyrinate hexaamide + (R)-1-Aminopropan-2-ol <=> ADP + Orthophosphate + Adenosyl cobinamide (R07302, EC 6.3.1.10). Catalysed by cobalamin biosynthesis protein CobC: cobD (LOY40_07040); adenosylcobinamide-phosphate synthase: cbiB (LOY40_07035).
(4) Adenosyl cobinamide <=> Adenosyl cobinamide phosphate. Adenosyl cobinamide + ATP <=> Adenosyl cobinamide phosphate + ADP (R05221, EC 2.7.1.156). Catalysed by adenosylcobinamide kinase / adenosylcobinamide-phosphate guanylyltransferase: cobU (LOY40_07050). Alternatively: Adenosyl cobinamide + GTP <=> Adenosyl cobinamide phosphate + GDP (R06558, EC 2.7.1.156). Catalysed by adenosylcobinamide kinase / adenosylcobinamide-phosphate guanylyltransferase: cobU.
* Alternative to steps 3-4: Adenosyl cobyrinate hexaamide <=> Adenosyl cobinamide phosphate. Adenosyl cobyrinate hexaamide + D-1-Aminopropan-2-ol O-phosphate + ATP <=> Adenosyl cobinamide phosphate + ADP + Orthophosphate (R06529, EC 6.3.1.10). Catalysed by cobalamin biosynthesis protein CobC: cobD; adenosylcobinamide-phosphate synthase: cbiB.
(5) Adenosyl cobinamide phosphate <=> Adenosine-GDP-cobinamide. Adenosyl cobinamide phosphate + GTP <=> Adenosine-GDP-cobinamide + Diphosphate (R05222, EC 2.7.7.62). Catalysed by adenosylcobinamide kinase / adenosylcobinamide-phosphate guanylyltransferase: cobU.
(6) New starting compound: Dimethylbenzimidazole <=> N1-(5-Phospho-alpha-D-ribosyl)-5,6-dimethylbenzimidazole. Nicotinate D-ribonucleotide + Dimethylbenzimidazole <=> Nicotinate + N1-(5-Phospho-alpha-D-ribosyl)-5,6-dimethylbenzimidazole + H+ (R04148, EC 2.4.2.21). Catalysed by nicotinate-nucleotide--dimethylbenzimidazole phosphoribosyltransferase: cobT (LOY40_07055).
(7) N1-(5-Phospho-alpha-D-ribosyl)-5,6-dimethylbenzimidazole <=> alpha-Ribazole. N1-(5-Phospho-alpha-D-ribosyl)-5,6-dimethylbenzimidazole + H2O <=> alpha-Ribazole + Orthophosphate (R04594, EC 3.1.3.73). Catalysed by alpha-ribazole phosphatase: LOY40_07060.
(8) Adenosine-GDP-cobinamide + alpha-Ribazole <=> Cobamide coenzyme. Cobamide coenzyme + GMP <=> Adenosine-GDP-cobinamide + alpha-Ribazole (R05223, EC 2.7.8.26). Catalysed by adenosylcobinamide-GDP ribazoletransferase: LOY40_07065.

[Pimeloyl-ACP biosynthesis, BioC-BioH pathway, malonyl-ACP => pimeloyl-ACP (module M00572, complete in this genome)]
(1) Malonyl-[acyl-carrier protein] <=> Malonyl-[acp] methyl ester. S-Adenosyl-L-methionine + Malonyl-[acyl-carrier protein] <=> S-Adenosyl-L-homocysteine + Malonyl-[acp] methyl ester (R09543, EC 2.1.1.197). Catalysed by malonyl-CoA O-methyltransferase: bioC (LOY40_26605).
(2) Malonyl-[acp] methyl ester <=> 3-Ketoglutaryl-[acp] methyl ester. Malonyl-[acp] methyl ester + Malonyl-[acyl-carrier protein] <=> 3-Ketoglutaryl-[acp] methyl ester + CO2 + Acyl-carrier protein (R10115, EC 2.3.1.179, 2.3.1.41). Catalysed by 3-oxoacyl-[acyl-carrier-protein] synthase I: LOY40_02420, fabB, LOY40_14430; 3-oxoacyl-[acyl-carrier-protein] synthase II: LOY40_02405, fabF, LOY40_17035.
(3) 3-Ketoglutaryl-[acp] methyl ester <=> 3-Hydroxyglutaryl-[acp] methyl ester. 3-Ketoglutaryl-[acp] methyl ester + NADPH + H+ <=> 3-Hydroxyglutaryl-[acp] methyl ester + NADP+ (R10116, EC 1.1.1.100). Catalysed by 3-oxoacyl-[acyl-carrier protein] reductase: LOY40_01410, fabG, LOY40_03485, LOY40_06330, LOY40_08710, LOY40_14495, LOY40_17175.
(4) 3-Hydroxyglutaryl-[acp] methyl ester <=> Enoylglutaryl-[acp] methyl ester. 3-Hydroxyglutaryl-[acp] methyl ester <=> Enoylglutaryl-[acp] methyl ester + H2O (R10117, EC 4.2.1.59). Catalysed by 3-hydroxyacyl-[acyl-carrier-protein] dehydratase: fabZ.
(5) Enoylglutaryl-[acp] methyl ester <=> Glutaryl-[acp] methyl ester. Enoylglutaryl-[acp] methyl ester + NADPH + H+ <=> Glutaryl-[acp] methyl ester + NADP+ (R10118, EC 1.3.1.10). Catalysed by enoyl-[acyl-carrier protein] reductase I: fabI.
(6) Glutaryl-[acp] methyl ester <=> 3-Ketopimeloyl-[acp] methyl ester. Glutaryl-[acp] methyl ester + Malonyl-[acyl-carrier protein] <=> 3-Ketopimeloyl-[acp] methyl ester + CO2 + Acyl-carrier protein (R10119, EC 2.3.1.179, 2.3.1.41). Catalysed by 3-oxoacyl-[acyl-carrier-protein] synthase I: LOY40_02420, fabB, LOY40_14430; 3-oxoacyl-[acyl-carrier-protein] synthase II: LOY40_02405, fabF, LOY40_17035.
(7) 3-Ketopimeloyl-[acp] methyl ester <=> 3-Hydroxypimeloyl-[acp] methyl ester. 3-Ketopimeloyl-[acp] methyl ester + NADPH + H+ <=> 3-Hydroxypimeloyl-[acp] methyl ester + NADP+ (R10120, EC 1.1.1.100). Catalysed by 3-oxoacyl-[acyl-carrier protein] reductase: LOY40_01410, fabG, LOY40_03485, LOY40_06330, LOY40_08710, LOY40_14495, LOY40_17175.
(8) 3-Hydroxypimeloyl-[acp] methyl ester <=> Enoylpimeloyl-[acp] methyl ester. 3-Hydroxypimeloyl-[acp] methyl ester <=> Enoylpimeloyl-[acp] methyl ester + H2O (R10121, EC 4.2.1.59). Catalysed by 3-hydroxyacyl-[acyl-carrier-protein] dehydratase: fabZ.
(9) Enoylpimeloyl-[acp] methyl ester <=> Pimeloyl-[acyl-carrier protein] methyl ester. Enoylpimeloyl-[acp] methyl ester + NADPH + H+ <=> Pimeloyl-[acyl-carrier protein] methyl ester + NADP+ (R10122, EC 1.3.1.10). Catalysed by enoyl-[acyl-carrier protein] reductase I: fabI.
(10) Pimeloyl-[acyl-carrier protein] methyl ester <=> Pimeloyl-[acyl-carrier protein]. Pimeloyl-[acyl-carrier protein] methyl ester + H2O <=> Pimeloyl-[acyl-carrier protein] + Methanol (R09725, EC 3.1.1.85). Catalysed by pimeloyl-[acyl-carrier protein] methyl ester esterase: LOY40_26610.

[Riboflavin biosynthesis, plants and bacteria, GTP => riboflavin/FMN/FAD (module M00125, complete in this genome)]
(1) GTP <=> 2,5-Diamino-6-(5-phospho-D-ribosylamino)pyrimidin-4(3H)-one. GTP + 4 H2O <=> Formate + 2,5-Diamino-6-(5-phospho-D-ribosylamino)pyrimidin-4(3H)-one + 2 Orthophosphate (R00425, EC 3.5.4.25). Catalysed by GTP cyclohydrolase II: ribA (LOY40_25695); 3,4-dihydroxy 2-butanone 4-phosphate synthase / GTP cyclohydrolase II: ribBA (LOY40_12195), ribBA (LOY40_25725).
(2) 2,5-Diamino-6-(5-phospho-D-ribosylamino)pyrimidin-4(3H)-one <=> 5-Amino-6-(5'-phosphoribosylamino)uracil. 2,5-Diamino-6-(5-phospho-D-ribosylamino)pyrimidin-4(3H)-one + H2O <=> 5-Amino-6-(5'-phosphoribosylamino)uracil + Ammonia (R03459, EC 3.5.4.26). Catalysed by diaminohydroxyphosphoribosylaminopyrimidine deaminase / 5-amino-6-(5-phosphoribosylamino)uracil reductase: ribD (LOY40_25735).
(3) 5-Amino-6-(5'-phosphoribosylamino)uracil <=> 5-Amino-6-(5'-phospho-D-ribitylamino)uracil. 5-Amino-6-(5'-phospho-D-ribitylamino)uracil + NADP+ <=> 5-Amino-6-(5'-phosphoribosylamino)uracil + NADPH + H+ (R03458, EC 1.1.1.193). Catalysed by diaminohydroxyphosphoribosylaminopyrimidine deaminase / 5-amino-6-(5-phosphoribosylamino)uracil reductase: ribD.
(4) 5-Amino-6-(5'-phospho-D-ribitylamino)uracil <=> 5-Amino-6-(1-D-ribitylamino)uracil. 5-Amino-6-(5'-phospho-D-ribitylamino)uracil + H2O <=> 5-Amino-6-(1-D-ribitylamino)uracil + Orthophosphate (R07280, EC 3.1.3.104). Catalysed by FMN hydrolase / 5-amino-6-(5-phospho-D-ribitylamino)uracil phosphatase: LOY40_28230.
(5) New starting compound: D-Ribulose 5-phosphate <=> L-3,4-Dihydroxybutan-2-one 4-phosphate. D-Ribulose 5-phosphate <=> L-3,4-Dihydroxybutan-2-one 4-phosphate + Formate (R07281, EC 4.1.99.12). Catalysed by 3,4-dihydroxy 2-butanone 4-phosphate synthase / GTP cyclohydrolase II: ribBA.
(6) 5-Amino-6-(1-D-ribitylamino)uracil + L-3,4-Dihydroxybutan-2-one 4-phosphate <=> 6,7-Dimethyl-8-(D-ribityl)lumazine. 5-Amino-6-(1-D-ribitylamino)uracil + L-3,4-Dihydroxybutan-2-one 4-phosphate <=> 6,7-Dimethyl-8-(D-ribityl)lumazine + 2 H2O + Orthophosphate (R04457, EC 2.5.1.78). Catalysed by 6,7-dimethyl-8-ribityllumazine synthase: LOY40_06695, ribE (LOY40_25720).
(7) 6,7-Dimethyl-8-(D-ribityl)lumazine <=> Riboflavin. 2 6,7-Dimethyl-8-(D-ribityl)lumazine <=> Riboflavin + 5-Amino-6-(1-D-ribitylamino)uracil (R00066, EC 2.5.1.9). Catalysed by riboflavin synthase: LOY40_25730.
(8) Riboflavin <=> FMN. ATP + Riboflavin <=> ADP + FMN (R00549, EC 2.7.1.26). Catalysed by riboflavin kinase / FMN adenylyltransferase: ribF (LOY40_24790).
(9) FMN <=> FAD. ATP + FMN <=> Diphosphate + FAD (R00161, EC 2.7.7.2). Catalysed by riboflavin kinase / FMN adenylyltransferase: ribF.

[Histidine biosynthesis, PRPP => histidine (module M00026, complete in this genome)]
(1) 5-Phospho-alpha-D-ribose 1-diphosphate <=> 1-(5-Phospho-D-ribosyl)-ATP. 1-(5-Phospho-D-ribosyl)-ATP + Diphosphate <=> ATP + 5-Phospho-alpha-D-ribose 1-diphosphate (R01071, EC 2.4.2.17). Catalysed by ATP phosphoribosyltransferase: hisG (LOY40_04470); ATP phosphoribosyltransferase regulatory subunit: LOY40_02940.
(2) 1-(5-Phospho-D-ribosyl)-ATP <=> Phosphoribosyl-AMP. 1-(5-Phospho-D-ribosyl)-ATP + H2O <=> Phosphoribosyl-AMP + Diphosphate (R04035, EC 3.6.1.31). Catalysed by phosphoribosyl-ATP pyrophosphohydrolase: LOY40_02165.
(3) Phosphoribosyl-AMP <=> 5-(5-Phospho-D-ribosylaminoformimino)-1-(5-phosphoribosyl)-imidazole-4-carboxamide. Phosphoribosyl-AMP + H2O <=> 5-(5-Phospho-D-ribosylaminoformimino)-1-(5-phosphoribosyl)-imidazole-4-carboxamide (R04037, EC 3.5.4.19). Catalysed by phosphoribosyl-AMP cyclohydrolase: hisI (LOY40_02170).
(4) 5-(5-Phospho-D-ribosylaminoformimino)-1-(5-phosphoribosyl)-imidazole-4-carboxamide <=> N-(5'-Phospho-D-1'-ribulosylformimino)-5-amino-1-(5''-phospho-D-ribosyl)-4-imidazolecarboxamide (R04640, EC 5.3.1.16). Catalysed by phosphoribosylformimino-5-aminoimidazole carboxamide ribotide isomerase: hisA (LOY40_01890).
(5) N-(5'-Phospho-D-1'-ribulosylformimino)-5-amino-1-(5''-phospho-D-ribosyl)-4-imidazolecarboxamide <=> D-erythro-1-(Imidazol-4-yl)glycerol 3-phosphate. N-(5'-Phospho-D-1'-ribulosylformimino)-5-amino-1-(5''-phospho-D-ribosyl)-4-imidazolecarboxamide + L-Glutamine <=> D-erythro-1-(Imidazol-4-yl)glycerol 3-phosphate + 1-(5'-Phosphoribosyl)-5-amino-4-imidazolecarboxamide + L-Glutamate (R04558, EC 4.3.2.10). Catalysed by imidazole glycerol-phosphate synthase subunit HisF: hisF (LOY40_01895); imidazole glycerol-phosphate synthase subunit HisH: hisH (LOY40_01880).
(6) D-erythro-1-(Imidazol-4-yl)glycerol 3-phosphate <=> 3-(Imidazol-4-yl)-2-oxopropyl phosphate. D-erythro-1-(Imidazol-4-yl)glycerol 3-phosphate <=> 3-(Imidazol-4-yl)-2-oxopropyl phosphate + H2O (R03457, EC 4.2.1.19). Catalysed by imidazoleglycerol-phosphate dehydratase: hisB (LOY40_01875).
(7) 3-(Imidazol-4-yl)-2-oxopropyl phosphate <=> L-Histidinol phosphate. L-Histidinol phosphate + 2-Oxoglutarate <=> 3-(Imidazol-4-yl)-2-oxopropyl phosphate + L-Glutamate (R03243, EC 2.6.1.9). Catalysed by histidinol-phosphate aminotransferase: hisC (LOY40_04480), hisC (LOY40_20515).
(8) L-Histidinol phosphate <=> L-Histidinol. Reaction R03013. No gene is listed for this step.
(9) L-Histidinol <=> L-Histidinal. L-Histidinol + NAD+ <=> L-Histidinal + NADH + H+ (R03012, EC 1.1.1.23). Catalysed by histidinol dehydrogenase: hisD (LOY40_04475).
(10) L-Histidinal <=> L-Histidine. L-Histidinal + H2O + NAD+ <=> L-Histidine + NADH + H+ (R01163, EC 1.1.1.23). Catalysed by histidinol dehydrogenase: hisD.

[Methionine salvage pathway (module M00034, complete in this genome)]
(1) L-Methionine <=> S-Adenosyl-L-methionine. Orthophosphate + Diphosphate + S-Adenosyl-L-methionine <=> ATP + L-Methionine + H2O (R00177, EC 2.5.1.6). Catalysed by S-adenosylmethionine synthetase: metK (LOY40_27055).
(2) S-Adenosyl-L-methionine <=> S-Adenosylmethioninamine. S-Adenosyl-L-methionine + H+ <=> S-Adenosylmethioninamine + CO2 (R00178, EC 4.1.1.50). Catalysed by S-adenosylmethionine decarboxylase: speD (LOY40_26210).
(3) S-Adenosylmethioninamine <=> 5'-Methylthioadenosine. S-Adenosylmethioninamine + Putrescine <=> 5'-Methylthioadenosine + Spermidine (R01920, EC 2.5.1.16). Catalysed by spermidine synthase: speE (LOY40_20685).
(4) 5'-Methylthioadenosine <=> 5-Methylthio-D-ribose. Reaction R01401. No gene is listed for this step.
(5) 5-Methylthio-D-ribose <=> S-Methyl-5-thio-D-ribose 1-phosphate. Reaction R04143. No gene is listed for this step.
* Alternative to steps 4-5: 5'-Methylthioadenosine <=> S-Methyl-5-thio-D-ribose 1-phosphate. 5'-Methylthioadenosine + Orthophosphate <=> Adenine + S-Methyl-5-thio-D-ribose 1-phosphate (R01402, EC 2.4.2.28). Catalysed by purine-nucleoside/S-methyl-5'-thioadenosine phosphorylase / adenosine deaminase: pgeF (LOY40_24695).
(6) S-Methyl-5-thio-D-ribose 1-phosphate <=> S-Methyl-5-thio-D-ribulose 1-phosphate (R04420, EC 5.3.1.23). Catalysed by methylthioribose-1-phosphate isomerase: mtnA (LOY40_20535).
(7) S-Methyl-5-thio-D-ribulose 1-phosphate <=> 2,3-Diketo-5-methylthiopentyl-1-phosphate. S-Methyl-5-thio-D-ribulose 1-phosphate <=> 2,3-Diketo-5-methylthiopentyl-1-phosphate + H2O (R07392, EC 4.2.1.109). Catalysed by methylthioribulose-1-phosphate dehydratase: LOY40_07685.
(8) 2,3-Diketo-5-methylthiopentyl-1-phosphate <=> 2-Hydroxy-3-keto-5-methylthiopentenyl-1-phosphate. Reaction R07393. No gene is listed for this step.
(9) 2-Hydroxy-3-keto-5-methylthiopentenyl-1-phosphate <=> 1,2-Dihydroxy-5-(methylthio)pent-1-en-3-one. Reaction R07394. No gene is listed for this step.
* Alternative to steps 8-9: 2,3-Diketo-5-methylthiopentyl-1-phosphate <=> 1,2-Dihydroxy-5-(methylthio)pent-1-en-3-one. 2,3-Diketo-5-methylthiopentyl-1-phosphate + H2O <=> 1,2-Dihydroxy-5-(methylthio)pent-1-en-3-one + Orthophosphate (R07395, EC 3.1.3.77). Catalysed by enolase-phosphatase E1: mtnC (LOY40_07695).
(10) 1,2-Dihydroxy-5-(methylthio)pent-1-en-3-one <=> 4-Methylthio-2-oxobutanoic acid. 1,2-Dihydroxy-5-(methylthio)pent-1-en-3-one + Oxygen <=> 4-Methylthio-2-oxobutanoic acid + Formate (R07364, EC 1.13.11.54). Catalysed by 1,2-dihydroxy-3-keto-5-methylthiopentene dioxygenase: LOY40_07690.
(11) 4-Methylthio-2-oxobutanoic acid <=> L-Methionine. 4-Methylthio-2-oxobutanoic acid + L-Glutamate <=> L-Methionine + 2-Oxoglutarate (R07396, EC 2.6.1.57). Catalysed by aromatic-amino-acid transaminase: LOY40_19675.

[Leucine degradation, leucine => acetoacetate + acetyl-CoA (module M00036, complete in this genome)]
(1) L-Leucine <=> 4-Methyl-2-oxopentanoate. L-Leucine + 2-Oxoglutarate <=> 4-Methyl-2-oxopentanoate + L-Glutamate (R01090, EC 2.6.1.42). Catalysed by branched-chain amino acid aminotransferase: LOY40_10890.
(2) 4-Methyl-2-oxopentanoate + Enzyme N6-(lipoyl)lysine => [Dihydrolipoyllysine-residue (2-methylpropanoyl)transferase] S-(3-methylbutanoyl)dihydrolipoyllysine. 4-Methyl-2-oxopentanoate + Thiamin diphosphate <=> 3-Methyl-1-hydroxybutyl-ThPP + CO2 (R07601, EC 1.2.4.4). Catalysed by 2-oxoisovalerate dehydrogenase E1 component subunit alpha: LOY40_10910; 2-oxoisovalerate dehydrogenase E1 component subunit beta: LOY40_10905. Then: 3-Methyl-1-hydroxybutyl-ThPP + Enzyme N6-(lipoyl)lysine <=> [Dihydrolipoyllysine-residue (2-methylpropanoyl)transferase] S-(3-methylbutanoyl)dihydrolipoyllysine + Thiamin diphosphate (R07602, EC 1.2.4.4). Catalysed by 2-oxoisovalerate dehydrogenase E1 component subunit alpha: LOY40_10910; 2-oxoisovalerate dehydrogenase E1 component subunit beta: LOY40_10905.
(3) [Dihydrolipoyllysine-residue (2-methylpropanoyl)transferase] S-(3-methylbutanoyl)dihydrolipoyllysine <=> 3-Methylbutanoyl-CoA + Enzyme N6-(dihydrolipoyl)lysine. 3-Methylbutanoyl-CoA + Enzyme N6-(dihydrolipoyl)lysine <=> CoA + [Dihydrolipoyllysine-residue (2-methylpropanoyl)transferase] S-(3-methylbutanoyl)dihydrolipoyllysine (R04097, EC 2.3.1.168). Catalysed by 2-oxoisovalerate dehydrogenase E2 component (dihydrolipoyl transacylase): LOY40_10900.
(4) Enzyme N6-(dihydrolipoyl)lysine <=> Enzyme N6-(lipoyl)lysine. Reaction R07618 (lpdA), as in step 6 of module M00009.
(5) From the product of step 3: 3-Methylbutanoyl-CoA <=> 3-Methylcrotonyl-CoA. 3-Methylbutanoyl-CoA + FAD <=> 3-Methylcrotonyl-CoA + FADH2 (R04095, EC 1.3.8.4, 1.3.8.7). Catalysed by acyl-CoA dehydrogenase: LOY40_10205; isovaleryl-CoA dehydrogenase: LOY40_10175.
(6) 3-Methylcrotonyl-CoA <=> 3-Methylglutaconyl-CoA. ATP + 3-Methylcrotonyl-CoA + HCO3- <=> ADP + Orthophosphate + 3-Methylglutaconyl-CoA (R04138, EC 6.4.1.4). Catalysed by 3-methylcrotonyl-CoA carboxylase alpha subunit: LOY40_10160; 3-methylcrotonyl-CoA carboxylase beta subunit: LOY40_10170.
(7) 3-Methylglutaconyl-CoA <=> (S)-3-Hydroxy-3-methylglutaryl-CoA. (S)-3-Hydroxy-3-methylglutaryl-CoA <=> 3-Methylglutaconyl-CoA + H2O (R02085, EC 4.2.1.18). Catalysed by methylglutaconyl-CoA hydratase: LOY40_10165.
(8) (S)-3-Hydroxy-3-methylglutaryl-CoA <=> Acetoacetate. (S)-3-Hydroxy-3-methylglutaryl-CoA <=> Acetyl-CoA + Acetoacetate (R01360, EC 4.1.3.4). Catalysed by hydroxymethylglutaryl-CoA lyase: LOY40_10190, LOY40_18855.

[Ubiquinone biosynthesis, prokaryotes, chorismate (+ polyprenyl-PP) => ubiquinol (module M00117, complete in this genome)]
(1) Chorismate <=> 4-Hydroxybenzoate. 4-Hydroxybenzoate + Pyruvate <=> Chorismate (R01302, EC 4.1.3.40). Catalysed by chorismate lyase: LOY40_28725.
(2) 4-Hydroxybenzoate + all-trans-Polyprenyl diphosphate <=> 4-Hydroxy-3-polyprenylbenzoate. all-trans-Polyprenyl diphosphate + 4-Hydroxybenzoate <=> 4-Hydroxy-3-polyprenylbenzoate + Diphosphate (R05000, EC 2.5.1.39). Catalysed by 4-hydroxybenzoate polyprenyltransferase: ubiA (LOY40_28730).
(3) 4-Hydroxy-3-polyprenylbenzoate <=> 2-Polyprenylphenol. 2-Polyprenylphenol + CO2 <=> 4-Hydroxy-3-polyprenylbenzoate (R04985, EC 4.1.1.98). Catalysed by 4-hydroxy-3-polyprenylbenzoate decarboxylase: ubiD (LOY40_27990); flavin prenyltransferase: ubiX (LOY40_25375).
(4) 2-Polyprenylphenol <=> 2-Polyprenyl-6-hydroxyphenol. 2-Polyprenylphenol + NADPH + H+ + Oxygen <=> 2-Polyprenyl-6-hydroxyphenol + NADP+ + H2O (R08768, EC 1.14.13.240). Catalysed by 2-polyprenylphenol 6-hydroxylase: LOY40_27895.
(5) 2-Polyprenyl-6-hydroxyphenol <=> 2-Polyprenyl-6-methoxyphenol. 2-Polyprenyl-6-hydroxyphenol + S-Adenosyl-L-methionine <=> 2-Polyprenyl-6-methoxyphenol + S-Adenosyl-L-homocysteine (R08769, EC 2.1.1.222). Catalysed by 2-polyprenyl-6-hydroxyphenyl methylase / 3-demethylubiquinone-9 3-methyltransferase: ubiG (LOY40_20545).
(6) 2-Polyprenyl-6-methoxyphenol <=> 2-Methoxy-6-all-trans-polyprenyl-1,4-benzoquinol. 2-Polyprenyl-6-methoxyphenol + Oxygen <=> 2-Methoxy-6-all-trans-polyprenyl-1,4-benzoquinol + H2O (R12658, EC 1.14.13.-). Catalysed by 2-octaprenyl-6-methoxyphenol hydroxylase: ubiH (LOY40_27900).
(7) 2-Methoxy-6-all-trans-polyprenyl-1,4-benzoquinol <=> 5-Methoxy-2-methyl-3-(all-trans-polyprenyl)benzene-1,4-diol. S-Adenosyl-L-methionine + 2-Methoxy-6-all-trans-polyprenyl-1,4-benzoquinol <=> S-Adenosyl-L-homocysteine + 5-Methoxy-2-methyl-3-(all-trans-polyprenyl)benzene-1,4-diol (R09737, EC 2.1.1.201). Catalysed by demethylmenaquinone methyltransferase / 2-methoxy-6-polyprenyl-1,4-benzoquinol methylase: ubiE (LOY40_02185).
(8) 5-Methoxy-2-methyl-3-(all-trans-polyprenyl)benzene-1,4-diol <=> 3-Demethylubiquinol. 5-Methoxy-2-methyl-3-(all-trans-polyprenyl)benzene-1,4-diol + Reduced acceptor + Oxygen <=> 3-Demethylubiquinol + Acceptor + H2O (R12067, EC 1.14.99.60). Catalysed by 3-demethoxyubiquinol 3-hydroxylase: coq7 (LOY40_26205).
(9) 3-Demethylubiquinol <=> Ubiquinol. S-Adenosyl-L-methionine + 3-Demethylubiquinol <=> S-Adenosyl-L-homocysteine + Ubiquinol (R12657, EC 2.1.1.64). Catalysed by 2-polyprenyl-6-hydroxyphenyl methylase / 3-demethylubiquinone-9 3-methyltransferase: ubiG.

[Lysine degradation, bacteria, L-lysine => glutarate => succinate/acetyl-CoA (module M00957, complete in this genome)]
(1) L-Lysine <=> 5-Aminopentanamide. L-Lysine + Oxygen <=> 5-Aminopentanamide + CO2 + H2O (R00449, EC 1.13.12.2). Catalysed by lysine 2-monooxygenase: LOY40_26525.
(2) 5-Aminopentanamide <=> 5-Aminopentanoate. 5-Aminopentanamide + H2O <=> 5-Aminopentanoate + Ammonia (R02273, EC 3.5.1.30). Catalysed by 5-aminopentanamidase: LOY40_26530.
(3) 5-Aminopentanoate <=> 5-Oxopentanoate. 5-Aminopentanoate + 2-Oxoglutarate <=> 5-Oxopentanoate + L-Glutamate (R02274, EC 2.6.1.48). Catalysed by 4-aminobutyrate aminotransferase / (S)-3-amino-2-methylpropionate transaminase / 5-aminovalerate transaminase: gabT (LOY40_14510); 5-aminovalerate/4-aminobutyrate aminotransferase: gabT (LOY40_00915).
(4) 5-Oxopentanoate <=> Glutarate. 5-Oxopentanoate + NAD+ + H2O <=> Glutarate + NADH + H+ (R02401, EC 1.2.1.20). Catalysed by succinate-semialdehyde dehydrogenase / glutarate-semialdehyde dehydrogenase: gabD (LOY40_00910), LOY40_12220, LOY40_15255, LOY40_16330, LOY40_17745.
(5) Glutarate + 2-Oxoglutarate <=> (S)-2-Hydroxyglutarate + Succinate. Reaction R12216. No gene is listed for this step.
(6) (S)-2-Hydroxyglutarate <=> 2-Oxoglutarate. Reaction R12217. No gene is listed for this step.
(7) From the product of step 4: Glutarate <=> Glutaryl-CoA. Glutarate + Succinyl-CoA <=> Glutaryl-CoA + Succinate (R13035, EC 2.8.3.-). Catalysed by glutaryl-CoA transferase: LOY40_00775.
(8) Glutaryl-CoA <=> Crotonoyl-CoA. Glutaryl-CoA + Electron-transferring flavoprotein <=> Crotonoyl-CoA + Reduced electron-transferring flavoprotein + CO2 (R02488, EC 1.3.8.6). Catalysed by glutaryl-CoA dehydrogenase: LOY40_00770.
(9) Crotonoyl-CoA <=> (S)-3-Hydroxybutanoyl-CoA. Reaction R03026 (LOY40_14185, LOY40_08510, fadB), as in step 26 of module M00087.
(10) (S)-3-Hydroxybutanoyl-CoA <=> Acetoacetyl-CoA. Reaction R01975 (LOY40_08510, fadB), as in step 27 of module M00087.
(11) Acetoacetyl-CoA <=> Acetyl-CoA. Reaction R00238 (LOY40_03490, LOY40_08505, LOY40_10450, LOY40_14175, fadA, LOY40_20625), as in step 28 of module M00087.

[Methylcitrate cycle (module M00982, complete in this genome)]
(1) Oxaloacetate + Propanoyl-CoA <=> 2-Methylcitrate. 2-Methylcitrate + CoA <=> Propanoyl-CoA + Oxaloacetate + H2O (R00931, EC 2.3.3.5). Catalysed by 2-methylcitrate synthase: prpC.
(2) 2-Methylcitrate <=> 2-Methyl-trans-aconitate. 2-Methylcitrate <=> 2-Methyl-trans-aconitate + H2O (R11263, EC 4.2.1.117). Catalysed by 2-methylcitrate dehydratase (2-methyl-trans-aconitate forming): acnD (LOY40_08775).
(3) 2-Methyl-trans-aconitate <=> (Z)-But-2-ene-1,2,3-tricarboxylate (R11264, EC 5.3.3.-). Catalysed by 2-methylaconitate isomerase: prpF (LOY40_08780).
